One subsystem of Lactobacillus brevis DmCS_003 (Tjmoutinho/Lactobacillus), a genome-scale metabolic model of Levilactobacillus brevis: 3 reactions and 8 genes.
The model file names no subsystems; reactions are grouped by the subsystem or pathway that their identifiers have in BiGG, VMH, KEGG or MetaCyc, so a group may be only a fragment of its pathway.

- NAD + (S)-3-Hydroxybutyryl-CoA <-> NADH + H+ + Acetoacetyl-CoA in the cytosol. (S)-3-Hydroxybutanoyl-CoA:NAD+ oxidoreductase (EC 1.1.1.211, 1.1.1.35), encoded by 1580__SBML_DOT2SBML_DOT__peg_._492 or 1580__SBML_DOT2SBML_DOT__peg_._492.
- 2 Acetyl-CoA <-> CoA + Acetoacetyl-CoA in the cytosol. Acetyl-CoA:acetyl-CoA C-acetyltransferase (EC 2.3.1.9), encoded by 1580__SBML_DOT2SBML_DOT__peg_._1782 or 1580__SBML_DOT2SBML_DOT__peg_._1782.
- NAD + 1-Alcohol <-> NADH + H+ + RCHO in the cytosol. primary_alcohol:NAD+ oxidoreductase (EC 1.1.1.1, 1.1.1.71), encoded by 1580__SBML_DOT2SBML_DOT__peg_._1068 or 1580__SBML_DOT2SBML_DOT__peg_._1690 or 1580__SBML_DOT2SBML_DOT__peg_._1839 or 1580__SBML_DOT2SBML_DOT__peg_._2080 or 1580__SBML_DOT2SBML_DOT__peg_._231 or 1580__SBML_DOT2SBML_DOT__peg_._384.

Genes: 1580__SBML_DOT2SBML_DOT__peg_._492, 1580__SBML_DOT2SBML_DOT__peg_._1782, 1580__SBML_DOT2SBML_DOT__peg_._1068, 1580__SBML_DOT2SBML_DOT__peg_._1690, 1580__SBML_DOT2SBML_DOT__peg_._1839, 1580__SBML_DOT2SBML_DOT__peg_._2080, 1580__SBML_DOT2SBML_DOT__peg_._231, 1580__SBML_DOT2SBML_DOT__peg_._384

Subsystem: Fatty Acid Degradation